new_model_v2 (LewisLabUCSD/celegans_reconciliation): Amino sugar and nucleotide sugar metabolism
Organism: an organism or community that the file does not name
11 reactions and 52 genes.

reaction | equation | compartment | EC | gene rule | PMID
ATP:D-glucosamine 6-phosphotransferase | ATP + D-Glucosamine => ADP + H+ + D-Glucosamine 6-phosphate | cytosol | - | F14B4.2 or H25P06.1 or Y77E11A.1 | -
D-glucosamine-6-phosphate aminohydrolase (ketol isomerizing) | H2O + D-Glucosamine 6-phosphate => D-Fructose 6-phosphate + Ammonium | cytosol | - | T03F6.3 | -
acetyl-CoA:D-glucosamine-6-phosphate N-acetyltransferase | Acetyl-CoA + D-Glucosamine 6-phosphate => H+ + CoA + N-Acetyl-D-glucosamine 6-phosphate | cytosol | - | B0024.12 or T23G11.2 | -
N-Acetyl-D-glucosamine-6-phosphate amidohydrolase | H2O + N-Acetyl-D-glucosamine 6-phosphate => Acetate + D-Glucosamine 6-phosphate | cytosol | - | F59B2.3 | -
N-Acetyl-D-glucosamine 1-phosphate 1,6-phosphomutase | N-Acetyl-D-glucosamine 6-phosphate <=> N-Acetyl-D-glucosamine 1-phosphate | cytosol | - | F21D5.1 | -
UTP:N-acetyl-alpha-D-glucosamine-1-phosphate uridylyltransferase | H+ + UTP + N-Acetyl-D-glucosamine 1-phosphate <=> Diphosphate + UDP-N-acetyl-D-glucosamine | cytosol | - | C36A4.4 or K06B9.2 | -
UDP-N-acetyl-D-glucosamine:chitin 4-beta-N-acetylglucosaminyl-transferase | UDP-N-acetyl-D-glucosamine => H+ + UDP + Chitin (monomer) | cytosol | - | T25G3.2 or F48A11.1 | -
[1,4-(N-Acetyl-beta-D-glucosaminyl)]n glycanohydrolase | H2O + Chitin (monomer) => N-Acetyl-D-glucosamine | cytosol | - | C08B6.4 or C45E5.3 or R09D1.14 or R10D12.15 or T05H4.7 or T19H5.6 or T26F2.1 or C08H9.4 or C08H9.41 or C08H9.42 or C08H9.43 or C08H9.45 or C08H9.46 or C08H9.47 or C08H9.48 or C08H9.49 or C08H9.6 or C08H9.60 or C08H9.61 or C08H9.62 or C08H9.63 or C08H9.64 or C08H9.65 or C08H9.67 or C08H9.68 or C08H9.7 or C08H9.10 or C08H9.11 or C08H9.12 or C08H9.13 or C08H9.14 or ZK938.6 or C04F6.3 or T13H5.3 or Y22D7AL.14 or F07G11.9 or T01C4.1 | -
ATP:N-acetyl-D-glucosamine 6-phosphotransferase | ATP + N-Acetyl-D-glucosamine => ADP + H+ + N-Acetyl-D-glucosamine 6-phosphate | cytosol | - | W06B4.2 | -
UDP-glucose 4,6-hydro-lyase (UDP-4-dehydro-6-deoxy-D-glucose-forming) | UDPglucose => H2O + UDP-4-keto-6-deoxy-D-glucose | cytosol | - | C01F1.3 | -
UDP-D-xylose demand | UDP-4-keto-6-deoxy-D-glucose => | cytosol | - | NA | -